One subsystem of iECBD_1354 (pascalaldo/bigg_models_data), a genome-scale metabolic model of an organism or community that the file does not name: 9 reactions and 12 genes.
The model file names no subsystems; reactions are grouped by the subsystem or pathway that their identifiers have in BiGG, VMH, KEGG or MetaCyc, so a group may be only a fragment of its pathway.

reaction | equation | compartment | EC | gene rule | PMID
alanine racemase | L-Alanine ⇌ D-Alanine | cytosol | 5.1.1.1 | ECBD_2432 or ECBD_3980 | -
D-Amino acid dehydrogenase | D-Alanine + FAD + H2O → FADH2 + Ammonium + Pyruvate | cytosol | 1.4.99.1 | ECBD_2433 | -
L-alanine transaminase | 2-Oxoglutarate + L-Alanine ⇌ L-Glutamate + Pyruvate | cytosol | 2.6.1.2 | ECBD_1369 or ECBD_1293 | -
aspartate transaminase | 2-Oxoglutarate + L-Aspartate ⇌ L-Glutamate + Oxaloacetate | cytosol | 2.6.1.1 | ECBD_2667 | -
L-asparaginase | L-Asparagine + H2O → L-Aspartate + Ammonium | periplasm | 3.5.1.1, 3.5.1.38, 3.5.5.4 | ECBD_0783 | -
L-asparaginase | L-Asparagine + H2O → L-Aspartate + Ammonium | cytosol | 3.5.1.1, 3.5.1.38, 3.5.5.4 | ECBD_1877 or ECBD_2795 | -
asparagine synthase (glutamine-hydrolysing) | L-Aspartate + ATP + L-Glutamine + H2O → AMP + L-Asparagine + L-Glutamate + H+ + Diphosphate | cytosol | 6.3.5.4 | ECBD_2988 | -
asparagine synthetase | L-Aspartate + ATP + Ammonium → AMP + L-Asparagine + H+ + Diphosphate | cytosol | 6.3.1.1, 6.3.5.4 | ECBD_4288 | -
L-aspartase | L-Aspartate → Fumarate + Ammonium | cytosol | 4.3.1.1 | ECBD_3892 | -

Genes: ECBD_2432, ECBD_3980, ECBD_1369, ECBD_1293, ECBD_1877, ECBD_2795, ECBD_0783, ECBD_2988, ECBD_4288, ECBD_3892, ECBD_2667, ECBD_2433

Subsystem: Alanine and Aspartate Metabolism